adenosine nucleotides degradation III in Pseudomonas putida KT2440
Subsystem of Generated from BioCyc Pathway/Genome Database (SystemsBioinformatics/pub-data), a genome-scale metabolic model of Pseudomonas putida KT2440. It holds 3 reactions and 1 gene.

- AMP + H2O → alpha-D-ribose 5-phosphate + adenine in the CCO-CYTOSOL. AMP-NUCLEOSID-RXN-AMP/WATER//CPD-15318/ADENINE.29. (EC 3.2.2.4), encoded by PP_4779. BIOCYC: AMP-NUCLEOSID-RXN
- AMP + H2O → beta-D-ribose 5-phosphate + adenine in the CCO-CYTOSOL. AMP-NUCLEOSID-RXN-AMP/WATER//CPD-16551/ADENINE.29. (EC 3.2.2.4), encoded by PP_4779. BIOCYC: AMP-NUCLEOSID-RXN
- AMP + H2O → D-ribofuranose 5-phosphate + adenine in the CCO-CYTOSOL. AMP phosphoribohydrolase (EC 3.2.2.4), encoded by PP_4779. BIOCYC: AMP-NUCLEOSID-RXN